# Terpenoid backbone biosynthesis - Synechococcus sp. LA31
KEGG pathway synl00900
Organism: Synechococcus sp. LA31 (Prokaryotes > Bacteria > Cyanobacteriota > Synechococcus)
The steps and any description are KEGG's general ones. This genome's genes are matched to them by orthology.
Only part of this genome's gene assignments is listed here.
Class: Metabolism > Metabolism of terpenoids and polyketides

C5 isoprenoid biosynthesis, non-mevalonate pathway (module M00096, partly present)
1) D-Glyceraldehyde 3-phosphate + Pyruvate <=> 1-Deoxy-D-xylulose 5-phosphate. Pyruvate + D-Glyceraldehyde 3-phosphate <=> 1-Deoxy-D-xylulose 5-phosphate + CO2 (R05636, EC 2.2.1.7). Catalysed by 1-deoxy-D-xylulose-5-phosphate synthase: dxs (KJJ24_04760).
2) 1-Deoxy-D-xylulose 5-phosphate => 2-C-Methyl-D-erythritol 4-phosphate. 2-C-Methyl-D-erythritol 4-phosphate + NADP+ <=> 1-Deoxy-D-xylulose 5-phosphate + NADPH + H+ (R05688, EC 1.1.1.267). Catalysed by 1-deoxy-D-xylulose-5-phosphate reductoisomerase: KJJ24_00480.
3) 2-C-Methyl-D-erythritol 4-phosphate => 4-(Cytidine 5'-diphospho)-2-C-methyl-D-erythritol. 2-C-Methyl-D-erythritol 4-phosphate + CTP <=> 4-(Cytidine 5'-diphospho)-2-C-methyl-D-erythritol + Diphosphate (R05633, EC 2.7.7.60). Catalysed by 2-C-methyl-D-erythritol 4-phosphate cytidylyltransferase: ispD (KJJ24_07635).
4) 4-(Cytidine 5'-diphospho)-2-C-methyl-D-erythritol => 2-Phospho-4-(cytidine 5'-diphospho)-2-C-methyl-D-erythritol. 4-(Cytidine 5'-diphospho)-2-C-methyl-D-erythritol + ATP <=> 2-Phospho-4-(cytidine 5'-diphospho)-2-C-methyl-D-erythritol + ADP (R05634, EC 2.7.1.148). Catalysed by 4-diphosphocytidyl-2-C-methyl-D-erythritol kinase: KJJ24_03640.
5) 2-Phospho-4-(cytidine 5'-diphospho)-2-C-methyl-D-erythritol => 2-C-Methyl-D-erythritol 2,4-cyclodiphosphate. 2-Phospho-4-(cytidine 5'-diphospho)-2-C-methyl-D-erythritol <=> 2-C-Methyl-D-erythritol 2,4-cyclodiphosphate + CMP (R05637, EC 4.6.1.12). Catalysed by 2-C-methyl-D-erythritol 2,4-cyclodiphosphate synthase: ispF (KJJ24_00130).
6) 2-C-Methyl-D-erythritol 2,4-cyclodiphosphate => 1-Hydroxy-2-methyl-2-butenyl 4-diphosphate. 2-C-Methyl-D-erythritol 2,4-cyclodiphosphate + 2 Reduced ferredoxin <=> 1-Hydroxy-2-methyl-2-butenyl 4-diphosphate + H2O + 2 Oxidized ferredoxin (R08689, EC 1.17.7.1). Catalysed by (E)-4-hydroxy-3-methylbut-2-enyl-diphosphate synthase: ispG (KJJ24_05510). Alternatively: 1-Hydroxy-2-methyl-2-butenyl 4-diphosphate + H2O + Oxidized flavodoxin <=> 2-C-Methyl-D-erythritol 2,4-cyclodiphosphate + Reduced flavodoxin (R10859, EC 1.17.7.3). Catalysed by (E)-4-hydroxy-3-methylbut-2-enyl-diphosphate synthase: ispG.
7) 1-Hydroxy-2-methyl-2-butenyl 4-diphosphate => Isopentenyl diphosphate. 1-Hydroxy-2-methyl-2-butenyl 4-diphosphate + 2 Reduced ferredoxin + 2 H+ <=> Isopentenyl diphosphate + 2 Oxidized ferredoxin + H2O (R05884, EC 1.17.7.4). Catalysed by 4-hydroxy-3-methylbut-2-en-1-yl diphosphate reductase: KJJ24_10420.
8) Isopentenyl diphosphate <=> Dimethylallyl diphosphate. Reaction R01123.

C10-C20 isoprenoid biosynthesis, bacteria (module M00364, partly present)
1) Dimethylallyl diphosphate + Isopentenyl diphosphate => Geranyl diphosphate. Dimethylallyl diphosphate + Isopentenyl diphosphate <=> Diphosphate + Geranyl diphosphate (R01658, EC 2.5.1.1). Catalysed by geranylgeranyl diphosphate synthase, type II: KJJ24_07270.
2) Geranyl diphosphate + Isopentenyl diphosphate => trans,trans-Farnesyl diphosphate. Geranyl diphosphate + Isopentenyl diphosphate <=> Diphosphate + trans,trans-Farnesyl diphosphate (R02003, EC 2.5.1.10). Catalysed by geranylgeranyl diphosphate synthase, type II: KJJ24_07270.
3) trans,trans-Farnesyl diphosphate + Isopentenyl diphosphate => Geranylgeranyl diphosphate. trans,trans-Farnesyl diphosphate + Isopentenyl diphosphate <=> Diphosphate + Geranylgeranyl diphosphate (R02061, EC 2.5.1.29). Catalysed by geranylgeranyl diphosphate synthase, type II: KJJ24_07270.

Further reactions
- trans-Anhydromevalonate 5-phosphate => Isopentenyl phosphate. trans-Anhydromevalonate 5-phosphate <=> Isopentenyl phosphate + CO2 (R12895, EC 4.1.1.126). Catalysed by flavin prenyltransferase: KJJ24_05400.
- 1-Hydroxy-2-methyl-2-butenyl 4-diphosphate => Dimethylallyl diphosphate. Dimethylallyl diphosphate + 2 Oxidized ferredoxin + H2O <=> 1-Hydroxy-2-methyl-2-butenyl 4-diphosphate + 2 Reduced ferredoxin + 2 H+ (R08210, EC 1.17.7.4). Catalysed by 4-hydroxy-3-methylbut-2-en-1-yl diphosphate reductase: KJJ24_10420.
- Geranyl diphosphate => all-trans-Nonaprenyl diphosphate. Geranyl diphosphate + 7 Isopentenyl diphosphate <=> all-trans-Nonaprenyl diphosphate + 7 Diphosphate (R09250, EC 2.5.1.84). Catalysed by all-trans-nonaprenyl-diphosphate synthase: sds (KJJ24_03445).
- trans,trans-Farnesyl diphosphate => di-trans,poly-cis-Undecaprenyl diphosphate. trans,trans-Farnesyl diphosphate + 8 Isopentenyl diphosphate <=> di-trans,poly-cis-Undecaprenyl diphosphate + 8 Diphosphate (R06447, EC 2.5.1.31). Catalysed by undecaprenyl diphosphate synthase: KJJ24_07035.
- Geranylgeranyl diphosphate => Phytyl diphosphate. Geranylgeranyl diphosphate + 3 H+ + 3 NADPH <=> Phytyl diphosphate + 3 NADP+ (R02063, EC 1.3.1.83). Catalysed by geranylgeranyl diphosphate/geranylgeranyl-bacteriochlorophyllide a reductase: chlP (KJJ24_03855).
- Geranylgeranyl diphosphate => all-trans-Nonaprenyl diphosphate. Geranylgeranyl diphosphate + 5 Isopentenyl diphosphate <=> all-trans-Nonaprenyl diphosphate + 5 Diphosphate (R09251, EC 2.5.1.85). Catalysed by all-trans-nonaprenyl-diphosphate synthase: sds.
